C5-branched dibasic acid metabolism in Homo sapiens
Subsystem of blankName (saracardoso/Metabolic_Models), a genome-scale metabolic model of Homo sapiens. It holds 8 reactions and 3 genes.

1. MAR08664, EC 4.2.1.56
   (3S)-citramalyl-CoA -> H2O + itaconyl-CoA  (mitochondria)
   KEGG R02491; MetaNetX MNXR96733 Closed in the default model.

2. MAR08662, EC 6.2.1.5
   CoA + GTP + itaconate <-> GDP + itaconyl-CoA + Pi  (mitochondria)
   Genes: (SUCLG1 and SUCLG2) or (SUCLA2 and SUCLG1)
   KEGG R02405; MetaNetX MNXR100883

3. MAR08663, EC 6.2.1.5
   ADP + itaconyl-CoA + Pi <-> ATP + CoA + itaconate  (mitochondria)
   Genes: (SUCLG1 and SUCLG2) or (SUCLA2 and SUCLG1)
   KEGG R02404; MetaNetX MNXR100884

4. MAR08665, EC 4.2.1.56
   (3S)-citramalyl-CoA -> H2O + mesaconyl-CoA  (mitochondria)
   MetaNetX MNXR101512 Closed in the default model.

5. MAR08667, EC 6.2.1.5
   ADP + mesaconyl-CoA + Pi <-> ATP + CoA + mesaconate  (mitochondria)
   Genes: (SUCLG1 and SUCLG2) or (SUCLA2 and SUCLG1)
   MetaNetX MNXR101452

6. MAR08668, EC 6.2.1.5
   CoA + GTP + mesaconate <-> GDP + mesaconyl-CoA + Pi  (mitochondria)
   Genes: (SUCLG1 and SUCLG2) or (SUCLA2 and SUCLG1)
   MetaNetX MNXR101453

7. MAR08669
   H2O + mesaconyl-CoA -> acetyl-CoA + pyruvate  (mitochondria)
   MetaNetX MNXR101469 Closed in the default model.

8. MAR08666, EC 4.1.3.25
   (3S)-citramalyl-CoA -> acetyl-CoA + pyruvate  (mitochondria)
   Rhea 22613, 22612; KEGG R00237; MetaNetX MNXR96735 Closed in the default model.

Genes: SUCLG1, SUCLG2, SUCLA2